Unassigned in Staphylococcus aureus subsp aureus MRSA177
Subsystem of AGORA2 Staphylococcus aureus subsp aureus MRSA177, a genome-scale metabolic model of Staphylococcus aureus subsp aureus MRSA177, version 2.01. It holds 5 reactions and 4 genes.

1. Propanoate:CoA ligase (AMP-forming) irreversible (r0318i)
   ATP + proton + Propionate -> Propinol adenylate + Diphosphate  (cytosol)
   Genes: HMPREF9529_RS07815

2. Propinol Adenylate:Coa Ligase (AMP-Forming) Ec:6.2.1.17 Ec:6.2.1.1 (r0220)
   Propinol adenylate + Coenzyme A <-> AMP + proton + Propanoyl-CoA  (cytosol)
   Genes: HMPREF9529_RS07815

3. ATP:(R)-Glycerate 3-Phosphotransferase Ec:2.7.1.31 (r0339)
   ATP + D-glycerate -> 3-Phospho-D-glycerate + ADP + proton  (cytosol)
   Genes: HMPREF9529_RS13485 or HMPREF9529_RS17055

4. Isocitrate:NADP+ Oxidoreductase (Decarboxylating) Ec:1.1.1.42 (r0422)
   Isocitrate + Nicotinamide adenine dinucleotide phosphate <-> oxalatosuccinate(3-) + proton + Nicotinamide adenine dinucleotide phosphate - reduced  (cytosol)
   Genes: HMPREF9529_RS06030

5. Oxalosuccinate:NADP+ Oxidoreductase (Decarboxylating) Ec:1.1.1.42 (r0082)
   oxalatosuccinate(3-) + proton -> 2-Oxoglutarate + Carbon dioxide  (cytosol)
   Genes: HMPREF9529_RS06030

Genes: HMPREF9529_RS06030, HMPREF9529_RS07815, HMPREF9529_RS13485, HMPREF9529_RS17055